Glycolysis/gluconeogenesis in Escherichia coli DEC9D
Subsystem of AGORA2 Escherichia coli DEC9D, a genome-scale metabolic model of Escherichia coli DEC9D, version 2.01. It holds 38 reactions and 67 genes.

1. 6-phospho-beta-glucosidase (6PHBG), EC 3.2.1.86
   Water + Salicin 6-phosphate -> 2-(Hydroxymethyl)phenol + D-Glucose 6-phosphate  (cytosol)
   Genes: BD26_RS16720 or WP_000078722.1 or BD26_RS08875 or WP_000110313.1 or WP_001344773.1 or BD26_RS04435 or WP_000012618.1 or WP_000643236.1

2. alpha-D-Glucose 6-phosphate ketol-isomerase (G6PI), EC 5.3.1.9
   D-Glucose 6-phosphate <-> beta-D-glucose 6-phosphate  (cytosol)
   Genes: BD26_RS02625 or WP_000790012.1

3. beta-D-Glucose 6-phosphate ketol-isomerase (G6PI3), EC 5.3.1.9
   beta-D-glucose 6-phosphate <-> D-Fructose 6-phosphate  (cytosol)
   Genes: WP_000790012.1 or BD26_RS02625

4. Phosphofructokinase (PFK), EC 2.7.1.11
   ATP + D-Fructose 6-phosphate -> ADP + D-Fructose 1,6-bisphosphate + proton  (cytosol)
   Genes: 868178.3.2162_23.peg or 868178.3.4866_22.peg

5. Fructose-Bisphosphate Aldolase (FBA), EC 4.1.2.13
   D-Fructose 1,6-bisphosphate <-> Dihydroxyacetone phosphate + Glyceraldehyde 3-phosphate  (cytosol)
   Genes: 868178.3.2614_4.peg or 868178.3.3666_5.peg

6. Triose-Phosphate Isomerase (TPI), EC 5.3.1.1
   Dihydroxyacetone phosphate <-> Glyceraldehyde 3-phosphate  (cytosol)
   Genes: 868178.3.4870_45.peg

7. Glyceraldehyde-3-Phosphate Dehydrogenase (GAPD), EC 1.2.1.12, 1.2.1.59
   Glyceraldehyde 3-phosphate + Nicotinamide adenine dinucleotide + hydrogenphosphate <-> 3-Phospho-D-glyceroyl phosphate + proton + Nicotinamide adenine dinucleotide - reduced  (cytosol)
   Genes: 868178.3.1782_11.peg or 868178.3.2214_11.peg

8. Acylphosphatase (ACYP), EC 3.6.1.7
   3-Phospho-D-glyceroyl phosphate + Water -> 3-Phospho-D-glycerate + proton + hydrogenphosphate  (cytosol)
   Genes: BD26_RS19370

9. Phosphoglycerate Kinase (PGK), EC 2.7.2.3
   3-Phospho-D-glycerate + ATP <-> 3-Phospho-D-glyceroyl phosphate + ADP  (cytosol)
   Genes: 868178.3.3667_30.peg

10. Diphosphoglyceromutase (DPGM), EC 5.4.2.4
   3-Phospho-D-glyceroyl phosphate <-> 2,3-bisphosphonato-D-glycerate(5-) + proton  (cytosol)
   Genes: BD26_RS13720

11. Phosphoglycerate Mutase (PGM), EC 5.4.2.1, 5.4.2.11, 5.4.2.12
   D-Glycerate 2-phosphate <-> 3-Phospho-D-glycerate  (cytosol)
   Genes: 868178.3.1029_33.peg or 868178.3.5508_33.peg

12. Fructose-Bisphosphatase (FBP), EC 3.1.3.11
   D-Fructose 1,6-bisphosphate + Water -> D-Fructose 6-phosphate + hydrogenphosphate  (cytosol)
   Genes: 868178.3.3676_10.peg or 868178.3.4876_10.peg or 868178.3.5322_8.peg

13. Glucose-6-Phosphate Isomerase (PGI), EC 5.3.1.9
   D-Glucose 6-phosphate <-> D-Fructose 6-phosphate  (cytosol)
   Genes: 868178.3.4984_27.peg

14. phosphoglucomutase (PGMT2), EC 5.4.2.2
   beta D-Glucose 1-phosphate <-> beta-D-glucose 6-phosphate  (cytosol)
   Genes: (BD26_RS17585 or WP_000775799.1) or (WP_000775799.1 or BD26_RS17585)

15. Phosphoglucomutase (PGMT), EC 5.4.2.2, 5.4.2.5, 5.4.2.8
   D-Glucose 1-phosphate <-> D-Glucose 6-phosphate  (cytosol)
   Genes: BD26_RS20905 or (WP_000775799.1 or BD26_RS17585)

16. Salicin 6 phosphate glucohydrolase (6PHBG2), EC 3.2.1.86
   Water + Salicin 6-phosphate -> 2-(Hydroxymethyl)phenol + beta-D-glucose 6-phosphate  (cytosol)
   Genes: BD26_RS09870 or (WP_000643236.1 or WP_001344773.1 or BD26_RS04435 or WP_000012618.1 or BD26_RS08875 or WP_000110313.1 or BD26_RS16720 or WP_000078722.1) or (BD26_RS04435 or WP_001344773.1 or WP_000012618.1 or WP_000643236.1 or BD26_RS16720 or WP_000078722.1 or BD26_RS08875 or WP_000110313.1)

17. Arbutin 6-phosphate glucohydrolase (AB6PGH), EC 3.2.1.86
   Arbutin 6-phosphate + Water -> D-Glucose 6-phosphate + Hydroquinone  (cytosol)
   Genes: WP_001344773.1 or BD26_RS04435 or WP_000012618.1 or WP_000643236.1 or BD26_RS16720 or WP_000078722.1 or BD26_RS08875 or WP_000110313.1

18. Arbutin 6-phosphate glucohydrolase (AB6PGH2), EC 3.2.1.86
   Arbutin 6-phosphate + Water -> beta-D-glucose 6-phosphate + Hydroquinone  (cytosol)
   Genes: BD26_RS09870 or (WP_000012618.1 or WP_001344773.1 or BD26_RS04435 or WP_000643236.1 or WP_000078722.1 or BD26_RS16720 or WP_000110313.1 or BD26_RS08875) or (WP_001344773.1 or BD26_RS04435 or WP_000012618.1 or WP_000643236.1 or BD26_RS16720 or WP_000078722.1 or BD26_RS08875 or WP_000110313.1)

19. alpha-D-Hexose 1-phosphate 1,6-phosphomutase (AHPPM)
   alpha-D-Hexose 1-phosphate <-> alpha-D-Hexose 6-phosphate  (cytosol)
   Genes: BD26_RS17585 or WP_000775799.1

20. alcohol dehydrogenase (ethanol) (ALCD2x), EC 1.1.1.1, 1.1.1.71
   Ethanol + Nicotinamide adenine dinucleotide <-> Acetaldehyde + proton + Nicotinamide adenine dinucleotide - reduced  (cytosol)
   Genes: (WP_000737337.1 or BD26_RS16980 or BD26_RS00975 or WP_001345756.1 or BD26_RS05095 or WP_001345322.1 or BD26_RS18130) or (WP_000737337.1 or BD26_RS16980 or BD26_RS00975 or BD26_RS05095 or WP_001345756.1 or BD26_RS18130 or WP_001345322.1)

21. Aldehyde Dehydrogenase (Acetaldehyde, NAD) (ALDD2x), EC 1.2.1.3, 1.2.1.5
   Acetaldehyde + Water + Nicotinamide adenine dinucleotide -> Acetate + 2 proton + Nicotinamide adenine dinucleotide - reduced  (cytosol)
   Genes: WP_001075711.1 or WP_001429211.1 or WP_001429390.1 or WP_000115944.1

22. Acetyl Coenzyme A Synthetase (ACS), EC 6.2.1.1
   Acetate + ATP + Coenzyme A -> Acetyl-CoA + AMP + Diphosphate  (cytosol)
   Genes: BD26_RS02195 or WP_000078227.1

23. pyruvate dehydrogenase (dihydrolipoamide) reversible (PDHbr), EC 2.3.1.12
   S-Acetyldihydrolipoamide + Coenzyme A <-> Acetyl-CoA + dihydrolipoamide  (cytosol)
   Genes: BD26_RS23860

24. pyruvate dehydrogenase (dihydrolipoamide dehydrogenase) (PDHc), EC 1.8.1.4
   dihydrolipoamide + Nicotinamide adenine dinucleotide -> proton + lipoamide + Nicotinamide adenine dinucleotide - reduced  (cytosol)
   Genes: BD26_RS23855 or BD26_RS23855 or BD26_RS22800

25. aldehyde dehydrogenase D glyceraldehyde NAD (ALDD8x)
   D-Glyceraldehyde + Water + Nicotinamide adenine dinucleotide -> D-glycerate + 2 proton + Nicotinamide adenine dinucleotide - reduced  (cytosol)
   Genes: WP_001429390.1 or WP_000115944.1 or WP_001429211.1 or WP_001075711.1

26. 6-phospho-beta-glucosidase (BGLA1), EC 3.2.1.86
   6-Phospho-beta-D-glucosyl-(1,4)-D-glucose + Water -> D-Glucose 6-phosphate + D-glucose  (cytosol)
   Genes: (BD26_RS16720 or WP_000078722.1 or BD26_RS08875 or WP_000110313.1 or WP_001344773.1 or BD26_RS04435 or WP_000012618.1 or WP_000643236.1) or (WP_001344773.1 or BD26_RS04435 or WP_000012618.1 or WP_000643236.1 or BD26_RS16720 or WP_000078722.1 or BD26_RS08875 or WP_000110313.1)

27. aldose 1-epimerase (glucose), reversible (GALM1r), EC 5.1.3.3
   beta D-glucose <-> D-glucose  (cytosol)
   Genes: (WP_001429378.1 or BD26_RS20595) or BD26_RS20580

28. Hexokinase (D-Glucose:ATP) (HEX1), EC 2.7.1.1, 2.7.1.2
   ATP + D-glucose -> ADP + D-Glucose 6-phosphate + proton  (cytosol)
   Genes: BD26_RS11750 or WP_000170349.1

29. Enolase (ENO), EC 4.2.1.11
   D-Glycerate 2-phosphate <-> Water + Phosphoenolpyruvate  (cytosol)
   Genes: 868178.3.3499_3.peg

30. Pyruvate Kinase (PYK), EC 2.7.1.40
   ADP + proton + Phosphoenolpyruvate -> ATP + Pyruvate  (cytosol)
   Genes: 868178.3.2065_36.peg or 868178.3.2296_36.peg

31. L-Lactate Dehydrogenase (LDH_L), EC 1.1.1.27
   L-lactate + Nicotinamide adenine dinucleotide <-> proton + Nicotinamide adenine dinucleotide - reduced + Pyruvate  (cytosol)
   Genes: BD26_RS05000 or BD26_RS05000

32. phosphoenolpyruvate synthase (PPS), EC 2.7.9.2
   ATP + Water + Pyruvate -> AMP + 2 proton + Phosphoenolpyruvate + hydrogenphosphate  (cytosol)
   Genes: WP_000069363.1 or BD26_RS15855

33. fructose-1-phosphate kinase (FRUK), EC 2.7.1.56
   ATP + D-Fructose 1-phosphate -> ADP + D-Fructose 1,6-bisphosphate + proton  (cytosol)
   Genes: ((BD26_RS13165 or WP_000091263.1) and unknown gene) or (WP_000053446.1 or BD26_RS20590)

34. Glucose-1-phosphatase, irreversible (G1PPi)
   D-Glucose 1-phosphate + Water -> D-glucose + hydrogenphosphate  (cytosol)
   Genes: BD26_RS19215

35. glucose-1-phosphate adenylyltransferase (GLGC), EC 2.7.7.27
   ATP + D-Glucose 1-phosphate + proton -> ADP alpha-D-glucoside(2-) + Diphosphate  (cytosol)
   Genes: (BD26_RS05945 or WP_000253975.1) and unknown gene

36. ATPD-glucose 6-phosphotransferase (HEXb), EC 2.7.1.1
   ATP + beta D-glucose -> ADP + beta-D-glucose 6-phosphate + proton  (cytosol)
   Genes: BD26_RS11750 or WP_000170349.1

37. 3-Phospho-D-erythronate hydro-lyase (PEHL)
   3-Phospho-D-erythronate <-> Water + Phosphoenol-4-deoxy-3-tetrulosonate  (cytosol)
   Genes: WP_001255609.1 or BD26_RS12590

38. Phosphofructokinase (PFK_2), EC 2.7.1.11
   ATP + D-Tagatose 6-phosphate -> ADP + proton + D-Tagatose 1,6-biphosphate  (cytosol)
   Genes: (unknown gene and (WP_000091263.1 or BD26_RS13165)) or BD26_RS03195 or (BD26_RS20590 or WP_000053446.1)

Genes: BD26_RS16720, WP_000078722.1, BD26_RS08875, WP_000110313.1, WP_001344773.1, BD26_RS04435, WP_000012618.1, WP_000643236.1, BD26_RS09870, BD26_RS02195, WP_000078227.1, BD26_RS19370, BD26_RS17585, WP_000775799.1, WP_000737337.1, BD26_RS16980, BD26_RS00975, WP_001345756.1, BD26_RS05095, WP_001345322.1, BD26_RS18130, WP_001075711.1, WP_001429211.1, WP_001429390.1, WP_000115944.1, BD26_RS13720, 868178.3.3499_3.peg, 868178.3.2614_4.peg, 868178.3.3666_5.peg, 868178.3.3676_10.peg, 868178.3.4876_10.peg, 868178.3.5322_8.peg, BD26_RS13165, WP_000091263.1, WP_000053446.1, BD26_RS20590, BD26_RS19215, BD26_RS02625, WP_000790012.1, WP_001429378.1, BD26_RS20595, BD26_RS20580, 868178.3.1782_11.peg, 868178.3.2214_11.peg, BD26_RS05945, WP_000253975.1, BD26_RS11750, WP_000170349.1, BD26_RS05000, BD26_RS23860, BD26_RS23855, BD26_RS22800, WP_001255609.1, BD26_RS12590, 868178.3.2162_23.peg, 868178.3.4866_22.peg, BD26_RS03195, 868178.3.4984_27.peg, 868178.3.3667_30.peg, 868178.3.1029_33.peg, 868178.3.5508_33.peg, BD26_RS20905, WP_000069363.1, BD26_RS15855, 868178.3.2065_36.peg, 868178.3.2296_36.peg, 868178.3.4870_45.peg